Model Exported from COBRA Toolbox (hongzhonglu/yeast_GEM_multi_omics_analysis): Transport [c, erm]
Organism: Saccharomyces cerevisiae S288C
72 reactions and 3 genes.

reaction | equation | compartment | EC | gene rule | PMID
laurate transport, cytoplasm-ER membrane | laurate (s_1065) ⇌ laurate (s_2832) | cytoplasm | - | - | -
myristate transport, cytoplasm-ER membrane | myristate (s_1161) ⇌ myristate (s_2835) | cytoplasm | - | - | -
palmitate transport, cytoplasm-ER membrane | palmitate (s_1286) ⇌ palmitate (s_2836) | cytoplasm | - | - | -
palmitoleate transport, cytoplasm-ER membrane | palmitoleate (s_1293) ⇌ palmitoleate (s_2837) | cytoplasm | - | - | -
stearate transport, cytoplasm-ER membrane | stearate (s_1449) ⇌ stearate (s_2838) | cytoplasm | - | - | -
oleate transport, cytoplasm-ER membrane | oleate (s_1260) ⇌ oleate (s_2839) | cytoplasm | - | - | -
malonyl-CoA transport, cytoplasm-ER membrane | malonyl-CoA (s_1101) ⇌ malonyl-CoA (s_2782) | cytoplasm | - | - | -
lauroyl-CoA transport, cytoplasm-ER membrane | lauroyl-CoA (s_1073) ⇌ lauroyl-CoA (s_2781) | cytoplasm | - | - | -
myristoyl-CoA transport, cytoplasm-ER membrane | myristoyl-CoA (s_1176) ⇌ myristoyl-CoA (s_2787) | cytoplasm | - | - | -
palmitoyl-CoA transport, cytoplasm-ER membrane | palmitoyl-CoA (s_1302) ⇌ palmitoyl-CoA (s_2789) | cytoplasm | - | - | -
palmitoleoyl-CoA transport, cytoplasm-ER membrane | palmitoleoyl-CoA(4-) (s_2877) ⇌ palmitoleoyl-CoA(4-) (s_2819) | cytoplasm | - | - | -
stearoyl-CoA transport, cytoplasm-ER membrane | stearoyl-CoA (s_1454) ⇌ stearoyl-CoA (s_2791) | cytoplasm | - | - | -
oleoyl-CoA transport, cytoplasm-ER membrane | oleoyl-CoA (s_1262) ⇌ oleoyl-CoA (s_2821) | cytoplasm | - | - | -
icosanoyl-CoA transport, cytoplasm-ER membrane | icosanoyl-CoA (s_2878) ⇌ icosanoyl-CoA (s_2793) | cytoplasm | - | - | -
docosanoyl-CoA transport, cytoplasm-ER membrane | docosanoyl-CoA (s_2880) ⇌ docosanoyl-CoA (s_2795) | cytoplasm | - | - | -
tetracosanoyl-CoA transport, cytoplasm-ER membrane | tetracosanoyl-CoA (s_1479) ⇌ tetracosanoyl-CoA (s_2797) | cytoplasm | - | - | -
hexacosanoyl-CoA transport, cytoplasm-ER membrane | hexacosanoyl-CoA (s_0816) ⇌ hexacosanoyl-CoA (s_2816) | cytoplasm | - | - | -
H+ transport, cytoplasm-ER membrane | H+ (s_0794) ⇌ H+ (s_2783) | cytoplasm | - | - | -
H2O transport, cytoplasm-ER membrane | H2O (s_0803) ⇌ H2O (s_2808) | cytoplasm | - | AQY2 [YLL052C] or AQY1 [YPR192W] | -
CO2 transport, cytoplasm-ER membrane | carbon dioxide (s_0456) ⇌ carbon dioxide (s_2784) | cytoplasm | - | - | -
coenzyme A transport, cytoplasm-ER membrane | coenzyme A (s_0529) ⇌ coenzyme A (s_2785) | cytoplasm | - | - | -
NADPH transport, cytoplasm-ER membrane | NADPH (s_1212) ⇌ NADPH (s_2799) | cytoplasm | - | - | -
NADP(+) transport, cytoplasm-ER membrane | NADP(+) (s_1207) ⇌ NADP(+) (s_2800) | cytoplasm | - | - | -
O2 transport, cytoplasm-ER membrane | oxygen (s_1275) ⇌ oxygen (s_2817) | cytoplasm | - | - | -
NADH transport, cytoplasm-ER membrane | NADH (s_1203) ⇌ NADH (s_2818) | cytoplasm | - | - | -
NAD transport, cytoplasm-ER membrane | NAD (s_1198) ⇌ NAD (s_2820) | cytoplasm | - | - | -
glycerol 3-phosphate transport, cytoplasm-ER membrane | glycerol 3-phosphate (s_0767) ⇌ glycerol 3-phosphate (s_2934) | cytoplasm | - | - | -
dihydroxyacetone phosphate transport, cytoplasm-ER membrane | dihydroxyacetone phosphate (s_0629) ⇌ dihydroxyacetone phosphate (s_2939) | cytoplasm | - | - | -
diphosphate transport, cytoplasm-ER membrane | diphosphate (s_0633) ⇌ diphosphate (s_2834) | cytoplasm | - | - | -
phosphate transport, cytoplasm-ER membrane | phosphate (s_1322) ⇌ phosphate (s_2966) | cytoplasm | - | - | -
CTP transport, cytoplasm-ER membrane | CTP (s_0539) ⇌ CTP (s_3083) | cytoplasm | - | - | -
CDP transport, cytoplasm-ER membrane | CDP (s_0467) ⇌ CDP (s_3215) | cytoplasm | - | - | -
CMP transport, cytoplasm-ER membrane | CMP (s_0526) ⇌ CMP (s_3108) | cytoplasm | - | - | -
CDP-ethanolamine transport, cytoplasm-ER membrane | CDP-ethanolamine (s_0474) ⇌ CDP-ethanolamine (s_3216) | cytoplasm | - | - | -
CDP-choline transport, cytoplasm-ER membrane | CDP-choline (s_0469) ⇌ CDP-choline (s_3217) | cytoplasm | - | - | -
ATP transport, cytoplasm-ER membrane | ATP (s_0434) ⇌ ATP (s_2831) | cytoplasm | - | - | -
AMP transport, cytoplasm-ER membrane | AMP (s_0423) ⇌ AMP (s_2833) | cytoplasm | - | - | -
L-serine transport, cytoplasm-ER membrane | L-serine (s_1039) ⇌ L-serine (s_3107) | cytoplasm | - | GAP1 [YKR039W] | -
myo-inositol transport, cytoplasm-ER membrane | myo-inositol (s_1153) ⇌ myo-inositol (s_3117) | cytoplasm | - | - | -
S-adenosyl-L-methionine transport, cytoplasm-ER membrane | S-adenosyl-L-methionine (s_1416) ⇌ S-adenosyl-L-methionine (s_3182) | cytoplasm | - | - | -
S-adenosyl-L-homocysteine transport, cytoplasm-ER membrane | S-adenosyl-L-homocysteine (s_1413) ⇌ S-adenosyl-L-homocysteine (s_3183) | cytoplasm | - | - | -
episterol transport, cytoplasm-ER membrane | episterol (s_0657) ⇌ episterol (s_3432) | cytoplasm | - | - | -
fecosterol transport, cytoplasm-ER membrane | fecosterol (s_0700) ⇌ fecosterol (s_3435) | cytoplasm | - | - | -
lanosterol transport, cytoplasm-ER membrane | lanosterol (s_1059) ⇌ lanosterol (s_3438) | cytoplasm | - | - | -
ergosterol transport, cytoplasm-ER membrane | ergosterol (s_0666) ⇌ ergosterol (s_3441) | cytoplasm | - | - | -
zymosterol transport, cytoplasm-ER membrane | zymosterol (s_1569) ⇌ zymosterol (s_3444) | cytoplasm | - | - | -
diglyceride (1-16:0, 2-16:1) transport, cytoplasm-ER membrane | diglyceride (1-16:0, 2-16:1) (s_3497) ⇌ diglyceride (1-16:0, 2-16:1) (s_2967) | cytoplasm | - | - | -
diglyceride (1-16:1, 2-16:1) transport, cytoplasm-ER membrane | diglyceride (1-16:1, 2-16:1) (s_3500) ⇌ diglyceride (1-16:1, 2-16:1) (s_2969) | cytoplasm | - | - | -
diglyceride (1-18:0, 2-16:1) transport, cytoplasm-ER membrane | diglyceride (1-18:0, 2-16:1) (s_3502) ⇌ diglyceride (1-18:0, 2-16:1) (s_2971) | cytoplasm | - | - | -
diglyceride (1-18:1, 2-16:1) transport, cytoplasm-ER membrane | diglyceride (1-18:1, 2-16:1) (s_3504) ⇌ diglyceride (1-18:1, 2-16:1) (s_2973) | cytoplasm | - | - | -
diglyceride (1-16:0, 2-18:1) transport, cytoplasm-ER membrane | diglyceride (1-16:0, 2-18:1) (s_3506) ⇌ diglyceride (1-16:0, 2-18:1) (s_2968) | cytoplasm | - | - | -
diglyceride (1-16:1, 2-18:1) transport, cytoplasm-ER membrane | diglyceride (1-16:1, 2-18:1) (s_3508) ⇌ diglyceride (1-16:1, 2-18:1) (s_2970) | cytoplasm | - | - | -
diglyceride (1-18:0, 2-18:1) transport, cytoplasm-ER membrane | diglyceride (1-18:0, 2-18:1) (s_3510) ⇌ diglyceride (1-18:0, 2-18:1) (s_2972) | cytoplasm | - | - | -
diglyceride (1-18:1, 2-18:1) transport, cytoplasm-ER membrane | diglyceride (1-18:1, 2-18:1) (s_3512) ⇌ diglyceride (1-18:1, 2-18:1) (s_2974) | cytoplasm | - | - | -
1-phosphatidyl-1D-myo-inositol (1-16:0, 2-16:1) transport, cytoplasm-ER membrane | 1-phosphatidyl-1D-myo-inositol (1-16:0, 2-16:1) (s_3545) ⇌ 1-phosphatidyl-1D-myo-inositol (1-16:0, 2-16:1) (s_3118) | cytoplasm | - | - | -
1-phosphatidyl-1D-myo-inositol (1-16:1, 2-16:1) transport, cytoplasm-ER membrane | 1-phosphatidyl-1D-myo-inositol (1-16:1, 2-16:1) (s_3547) ⇌ 1-phosphatidyl-1D-myo-inositol (1-16:1, 2-16:1) (s_3119) | cytoplasm | - | - | -
1-phosphatidyl-1D-myo-inositol (1-18:0, 2-16:1) transport, cytoplasm-ER membrane | 1-phosphatidyl-1D-myo-inositol (1-18:0, 2-16:1) (s_3549) ⇌ 1-phosphatidyl-1D-myo-inositol (1-18:0, 2-16:1) (s_3120) | cytoplasm | - | - | -
1-phosphatidyl-1D-myo-inositol (1-18:1, 2-16:1) transport, cytoplasm-ER membrane | 1-phosphatidyl-1D-myo-inositol (1-18:1, 2-16:1) (s_3551) ⇌ 1-phosphatidyl-1D-myo-inositol (1-18:1, 2-16:1) (s_3121) | cytoplasm | - | - | -
1-phosphatidyl-1D-myo-inositol (1-16:0, 2-18:1) transport, cytoplasm-ER membrane | 1-phosphatidyl-1D-myo-inositol (1-16:0, 2-18:1) (s_3553) ⇌ 1-phosphatidyl-1D-myo-inositol (1-16:0, 2-18:1) (s_3122) | cytoplasm | - | - | -
1-phosphatidyl-1D-myo-inositol (1-16:1, 2-18:1) transport, cytoplasm-ER membrane | 1-phosphatidyl-1D-myo-inositol (1-16:1, 2-18:1) (s_3555) ⇌ 1-phosphatidyl-1D-myo-inositol (1-16:1, 2-18:1) (s_3123) | cytoplasm | - | - | -
1-phosphatidyl-1D-myo-inositol (1-18:0, 2-18:1) transport, cytoplasm-ER membrane | 1-phosphatidyl-1D-myo-inositol (1-18:0, 2-18:1) (s_3557) ⇌ 1-phosphatidyl-1D-myo-inositol (1-18:0, 2-18:1) (s_3124) | cytoplasm | - | - | -
1-phosphatidyl-1D-myo-inositol (1-18:1, 2-18:1) transport, cytoplasm-ER membrane | 1-phosphatidyl-1D-myo-inositol (1-18:1, 2-18:1) (s_3559) ⇌ 1-phosphatidyl-1D-myo-inositol (1-18:1, 2-18:1) (s_3125) | cytoplasm | - | - | -
sn-glycero-3-phosphocholine transport, ER membrane-cytoplasm | sn-glycero-3-phosphocholine (s_3447) ⇌ sn-glycero-3-phosphocholine (s_1433) | cytoplasm | - | - | -
ergosterol ester transport, ER membrane-cytoplasm | ergosterol ester backbone (s_3709) ⇌ ergosterol ester backbone (s_0672) | cytoplasm | - | - | -
phosphatidyl-L-serine transport, ER membrane-cytoplasm | phosphatidyl-L-serine backbone (s_3710) ⇌ phosphatidyl-L-serine backbone (s_1337) | cytoplasm | - | - | -
phosphatidylcholine transport, ER membrane-cytoplasm | phosphatidylcholine backbone (s_3711) ⇌ phosphatidylcholine backbone (s_1346) | cytoplasm | - | - | -
phosphatidylethanolamine transport, ER membrane-cytoplasm | phosphatidylethanolamine backbone (s_3712) ⇌ phosphatidylethanolamine backbone (s_1351) | cytoplasm | - | - | -
triglyceride transport, ER membrane-cytoplasm | triglyceride backbone (s_3713) ⇌ triglyceride backbone (s_1524) | cytoplasm | - | - | -
phosphatidate transport | phosphatidate backbone (s_3730) → phosphatidate backbone (s_3731) | cytoplasm | - | - | -
diglyceride transport | diglyceride backbone (s_3732) → diglyceride backbone (s_3733) | cytoplasm | - | - | -
sn-2-acyl-1-lysophosphatidylinositol transport | sn-2-acyl-1-lysophosphatidylinositol backbone (s_3734) → sn-2-acyl-1-lysophosphatidylinositol backbone (s_3735) | cytoplasm | - | - | -
ATP transport | ATP (s_0434) + ADP (s_3987) ⇌ ADP (s_0394) + ATP (s_2831) | cytoplasm | - | - | -

Genes: AQY2, AQY1, GAP1